One subsystem of bg11-EX_photon_e159.35-EX_no3_e0.08-no_N_3d_28Context_Model (extrevaro/e-merlin), a genome-scale metabolic model of an organism or community that the file does not name: 22 reactions and 31 genes.
The model file names no subsystems; reactions are grouped by the subsystem or pathway that their identifiers have in BiGG, VMH, KEGG or MetaCyc, so a group may be only a fragment of its pathway.

reaction | equation | compartment | EC | gene rule | PMID
Alcohol dehydrogenase (ethanol, NADP) | NADP+ + Ethanol <-> H+ + NADPH + Acetaldehyde | cytosol | 1.1.1.1, 1.1.1.184, 1.1.1.2 | SGL_RS11340 | -
Enolase | D-Glycerate 2-phosphate <-> H2O + Phosphoenolpyruvate | cytosol | 4.2.1.11 | SGL_RS17675 | -
Pyruvate kinase | ADP C10H12N5O10P2 + H+ + Phosphoenolpyruvate -> ATP C10H12N5O13P3 + Pyruvate | cytosol | 2.7.1.40 | SGL_RS07035 or SGL_RS15640 | -
Pyruvate-ferredoxin oxidoreductase | CoA + Pyruvate + 2 Oxidized ferredoxin -> H+ + CO2 + Acetyl-CoA + 2 Reduced ferredoxin | cytosol | 1.2.7.1, 1.2.7.11 | SGL_RS16420 | -
Pyruvate dehydrogenase | NAD+ + CoA + Pyruvate -> NADH + CO2 + Acetyl-CoA | cytosol | 1.2.1, 1.2.1.51, 1.2.4.1 | SGL_RS02780 or SGL_RS12465 or (SGL_RS06345 and SGL_RS12345) | -
Glycogen phosphorylase | Phosphate + Branching glycogen -> D-Glucose 1-phosphate | cytosol | 2.4.1.1 | SGL_RS06895 or SGL_RS07100 | -
Glucose-1-phosphate adenylyltransferase | ATP C10H12N5O13P3 + H+ + D-Glucose 1-phosphate -> Diphosphate + ADPglucose C16H23N5O15P2 | cytosol | 2.7.7.27 | SGL_RS18090 | -
Glycogen synthase (ADPGlc) | ADPglucose C16H23N5O15P2 -> ADP C10H12N5O10P2 + H+ + Glycogen C6H10O5 | cytosol | 2.4.1.21 | SGL_RS02105 or SGL_RS12525 | -
Glycogen phosphorylase | Phosphate + Glycogen C6H10O5 -> D-Glucose 1-phosphate | cytosol | - | SGL_RS06895 or SGL_RS07100 | -
Phosphoglycerate mutase | D-Glycerate 2-phosphate <-> 3-Phospho-D-glycerate | cytosol | 5.4.2.1, 5.4.2.11, 5.4.2.12 | SGL_RS02245 or SGL_RS06605 or SGL_RS12450 or SGL_RS14390 | -
Phosphoglycerate kinase | ATP C10H12N5O13P3 + 3-Phospho-D-glycerate <-> ADP C10H12N5O10P2 + 3-Phospho-D-glyceroyl phosphate | cytosol | 2.7.2.3 | SGL_RS11980 | -
Glyceraldehyde-3-phosphate dehydrogenase (NAD(P)+) (phosphorylating) | H+ + NADPH + 3-Phospho-D-glyceroyl phosphate -> NADP+ + Phosphate + Glyceraldehyde 3-phosphate | cytosol | 1.2.1.13, 1.2.1.59 | SGL_RS17045 | -
Fructose-bisphosphate aldolase | D-Fructose 1,6-bisphosphate <-> Glyceraldehyde 3-phosphate + Dihydroxyacetone phosphate | cytosol | 4.1.2.13 | SGL_RS11345 or SGL_RS13385 | -
Triose-phosphate isomerase | Dihydroxyacetone phosphate <-> Glyceraldehyde 3-phosphate | cytosol | 5.3.1.1 | SGL_RS13180 | -
Glyceraldehyde-3-phosphate dehydrogenase | NAD+ + Phosphate + Glyceraldehyde 3-phosphate -> H+ + NADH + 3-Phospho-D-glyceroyl phosphate | cytosol | 1.2.1.12, 1.2.1.59 | SGL_RS07215 | -
Diphosphoglyceromutase | 3-Phospho-D-glyceroyl phosphate <-> H+ + 2 3 Disphospho D glycerate C3H3O10P2 | cytosol | 5.4.2.4 | SGL_RS12450 | -
Hexokinase (D-glucose:ATP) | ATP C10H12N5O13P3 + D-Glucose -> ADP C10H12N5O10P2 + D-Glucose 6-phosphate + H+ | cytosol | 2.7.1.1, 2.7.1.2 | SGL_RS12595 or SGL_RS15590 | -
Glucose-6-phosphate isomerase | D-Glucose 6-phosphate <-> D-Fructose 6-phosphate | cytosol | 5.3.1.9 | SGL_RS10125 | -
Phosphofructokinase | ATP C10H12N5O13P3 + D-Fructose 6-phosphate -> ADP C10H12N5O10P2 + H+ + D-Fructose 1,6-bisphosphate | cytosol | 2.7.1.11 | SGL_RS03255 or SGL_RS16400 | -
Fructose-bisphosphatase | H2O + D-Fructose 1,6-bisphosphate -> Phosphate + D-Fructose 6-phosphate | cytosol | 3.1.3.11 | SGL_RS09170 or SGL_RS11420 | -
Glucose 6 phosphate isomerase | Beta D glucose 6 phosphate C6H11O9P <-> D-Fructose 6-phosphate | cytosol | 5.3.1.9 | SGL_RS10125 | -
Glucokinase | ATP C10H12N5O13P3 + D-Glucose -> ADP C10H12N5O10P2 + H+ + Beta D glucose 6 phosphate C6H11O9P | cytosol | - | SGL_RS15590 | -

Subsystem: Glycolysis / Gluconeogenesis